Cardiolipin Biosynthesis CL(14:0/14:1(9Z)/16:1(11Z)/28:1(11Z)) (SMP0007717, PW008575)

Organism: Saccharomyces cerevisiae
Category: Metabolic

Summary:
The biosynthesis of cardiolipin (CL) begins in the endoplasmic reticulum. Glycerone phosphate interacts with an NADPH resulting in the release of NADP and glycerol 3-phosphate. Glycerol 3-phosphate reacts with glycerol-3-phosphate O-acyltransferase resulting in the release of 1-acyl-sn-glycerol 3-phosphate (lysophosphatidic acid or LysoPA). The resulting compound reacts with an acyl-CoA via lysophosphatidate acyltransferase, resulting in the release of a phosphatidic acid (PA or 1,2-diacyl-sn-glycerol 3-phosphate). Phosphatidic acid is transported to the mitochondrial outer membrane. Once in, it gets transported into the mitochondrial inner membrane. The phosphatidic acid reacts with cytidine triphosphate through a phosphatidate cytidyltransferase resulting in the release of a CDP-diacylglycerol (CDP-DG). The resulting compound reacts with a glycerol 3-phosphate through a CDP-diacylglycerol-glycerol-3-phosphate 3-phosphatidyltransferase resulting in the release of cytidine monophosphate and phosphatidylglycerophosphate (PGP). PGP reacts with phosphatidylglycerophosphatase GEP4 resulting in the release of phosphatidylglycerol (PG). PG reacts with a CDP-DG through a cardiolipin synthase resulting in the release of CL and cytidine monophosphate. Cardiolipin remodelling begins with the removal of an acyl chain to form 1-monolysocardiolipin (1-MLCL) via the lipase Cld1p. This is followed by the enzyme Taz1p transferring an acyl chain from a phospholipid (e.g. phosphatidylcholine) to reform cardiolipin.

Reactions and transport:
1. Hydrogen Ion + Glycerone phosphate + NADPH => NADP + Glycerol 3-phosphate
2. (2E)-Hexadecenoyl-CoA + Glycerol 3-phosphate => Coenzyme A + 1-palmitoylglycerol 3-phosphate; catalysed by Glycerol-3-phosphate O-acyltransferase (GPT2, SCT1)
3. Palmityl-CoA + 1-palmitoylglycerol 3-phosphate => Coenzyme A + PA(14:0/14:1(9Z)); catalysed by oleoyl-CoA: lysophosphatidate acyltransferase (LOA1, ALE1, TGL4, SLC1, TGL5)
4. Transport: PA(14:0/14:1(9Z)) [Mitochondrial Outer Membrane] => PA(14:0/14:1(9Z)) [Inner Membrane]; transporter: Ups1/Mdm35p heterodimer (UPS1, MDM35)
5. Transport: PA(14:0/14:1(9Z)) [Endoplasmic Reticulum] => PA(14:0/14:1(9Z)) [Mitochondrial Outer Membrane]; transporter: ERMES COMPLEX (MMM1, MDM12, MDM10, MDM34)
6. PA(14:0/14:1(9Z)) + Cytidine triphosphate + Hydrogen Ion => CDP-DG(14:0/14:1(9Z)) + Pyrophosphate; catalysed by Phosphatidate cytidylyltransferase (CDS1, TAM41); EC 2.7.7.41
7. CDP-DG(14:0/14:1(9Z)) + Glycerol 3-phosphate => Cytidine monophosphate + PGP(16:0/16:0) + Hydrogen Ion; catalysed by CDP-diacylglycerol--glycerol-3-phosphate 3-phosphatidyltransferase (PGS1); EC 2.7.8.5
8. Water + PGP(16:0/16:0) => PG(16:0/16:0) + Phosphate; catalysed by Phosphatidylglycerophosphatase GEP4, mitochondrial (GEP4); EC 3.1.3.27
9. PG(16:0/16:0) + CDP-DG(16:1(11Z)/28:1(11Z)) => Cytidine monophosphate + Hydrogen Ion + CL(14:0/14:1(9Z)/16:1(11Z)/28:1(11Z)); catalysed by Cardiolipin synthase (CMP-forming) (CRD1); EC 2.7.8.41
10. CL(14:0/14:1(9Z)/16:1(11Z)/28:1(11Z)) => CL(14:0/14:1(9Z)/16:1(11Z)/28:1(11Z)) (the change is not specified)
11. CL(14:0/14:1(9Z)/16:1(11Z)/28:1(11Z)) => 1-MLCL(0:0/16:0/16:0/16:0); catalysed by lipase Cldp1 (CENPK1137D_3078)
12. 1-MLCL(0:0/16:0/16:0/16:0) => 2-MLCL(16:0/16:0/16:0/0:0)
13. 2-MLCL(16:0/16:0/16:0/0:0) => 2-MLCL(16:0/16:0/16:0/0:0) (the change is not specified)
14. 2-MLCL(16:0/16:0/16:0/0:0) => CL(14:0/14:1(9Z)/16:1(11Z)/28:1(11Z)); catalysed by transacylase Taz1p (CENPK1137D_1833)

Proteins:
Glycerol-3-phosphate O-acyltransferase 2 (GPT2, P36148); Glycerol-3-phosphate O-acyltransferase 1 (SCT1, P32784); acyl-CoA:lyso-phospholipid acyltransferase (ALE1, Q08548); Probable 1-acyl-sn-glycerol-3-phosphate acyltransferase (SLC1, P33333); Lipase 4 (TGL4, P36165); Lysophosphatidic acid:oleoyl-CoA acyltransferase 1 (LOA1, Q06508); Lipase 5 (TGL5, Q12043); CDP-diacylglycerol--glycerol-3-phosphate 3-phosphatidyltransferase (PGS1, P25578); Phosphatidate cytidylyltransferase, mitochondrial (TAM41, P53230); Phosphatidylglycerophosphatase GEP4, mitochondrial (GEP4, P38812); Protein UPS1, mitochondrial (UPS1, Q05776); Mitochondrial distribution and morphology protein 34 (MDM34, P53083); Phosphatidate cytidylyltransferase (CDS1, P38221); Mitochondrial distribution and morphology protein 35 (MDM35, O60200); Maintenance of mitochondrial morphology protein 1 (MMM1, P41800); Mitochondrial distribution and morphology protein 10 (MDM10, P18409); Mitochondrial distribution and morphology protein 12 (MDM12, Q92328); Cardiolipin synthase (CMP-forming) (CRD1, Q07560); lipase Cldp1 (CENPK1137D_3078, N1P9W4); transacylase Taz1p (CENPK1137D_1833, N1NWI7)

Metabolites:
(2E)-Hexadecenoyl-CoA; 1-MLCL(0:0/16:0/16:0/16:0); 1-palmitoylglycerol 3-phosphate; 2-MLCL(16:0/16:0/16:0/0:0); CDP-DG(14:0/14:1(9Z)); CDP-DG(16:1(11Z)/28:1(11Z)); CL(14:0/14:1(9Z)/16:1(11Z)/28:1(11Z)); Coenzyme A; Cytidine monophosphate; Cytidine triphosphate; Glycerol 3-phosphate; Glycerone phosphate; Hydrogen Ion; NADP; NADPH; PA(14:0/14:1(9Z)); PG(16:0/16:0); PGP(16:0/16:0); Palmityl-CoA; Phosphate; Pyrophosphate; Water